BiGGr 562_63894: Cofactor and Prosthetic Group Biosynthesis
Organism: Escherichia coli (genome 562.63894)
145 reactions and 128 genes.
The model file names no subsystems; reactions are grouped by the subsystem or pathway that their identifiers have in BiGG, VMH, KEGG or MetaCyc, so a group may be only a fragment of its pathway.

reaction | equation | compartment | EC | gene rule | PMID
DB4PS: 3,4-Dihydroxy-2-butanone-4-phosphate synthase | D-ribulose 5-phosphate(2-) → (2S)-2-hydroxy-3-oxobutyl phosphate(2-) + formate + hydron | cytosol | 4.1.99.12 | PGOJNJHH_05949 | -
APRAUR: 5-amino-6-(5-phosphoribosylamino)uracil reductase | 5-amino-6-(5-phospho-D-ribosylamino)uracil(2-) + hydron + NADPH(4-) → 5-amino-6-(5-phosphoribitylamino)uracil(2-) + NADP(3-) | cytosol | 1.1.1.193 | PGOJNJHH_00407 | -
PMDPHT: pyrimidine phosphatase | 5-amino-6-(5-phosphoribitylamino)uracil(2-) + H2O → 5-amino-6-(D-ribitylamino)uracil + phosphate | cytosol | 3.1.3.-, 3.1.3.104 | PGOJNJHH_00870 or PGOJNJHH_04139 | -
GTHOr: glutathione oxidoreductase | glutathione disulfide(2-) + hydron + NADPH(4-) ⇌ 2 glutathionate(1-) + NADP(3-) | cytosol | 1.8.1.7 | PGOJNJHH_05365 | -
FALGTHLs: formaldehyde glutathione ligase (spontaneous) | formaldehyde + glutathionate(1-) ⇌ S-(hydroxymethyl)glutathione(1-) | cytosol | 4.4.1.22 | none (spontaneous) | -
FALDH2: formaldehyde dehydrogenase | S-(hydroxymethyl)glutathione(1-) + NAD(1-) ⇌ S-formylglutathionate(1-) + hydron + NADH(2-) | cytosol | 1.1.1, 1.1.1.284 | PGOJNJHH_00349 | -
SFGTHi: S-Formylglutathione hydralase | S-formylglutathionate(1-) + H2O → formate + glutathionate(1-) + hydron | cytosol | 3.1.2.12 | PGOJNJHH_02316 or PGOJNJHH_00348 | -
CPPPGO: coproporphyrinogen oxidase (O2 required) | coproporphyrinogen III(4-) + 2 hydron + dioxygen → 2 CO2 + 2 H2O + protoporphyrinogen(2-) | cytosol | 1.3.3.3 | PGOJNJHH_02600 | -
PPPGO: protoporphyrinogen oxidase (aerobic) | 1.5 dioxygen + protoporphyrinogen(2-) → 3 H2O + protoporphyrinate | cytosol | 1.3.3.4 | PGOJNJHH_04173 | -
FCLT: Ferrochelatase | iron(2+) + protoporphyrinate → 2 hydron + ferroheme b(2-) | cytosol | 4.99.1.1 | PGOJNJHH_00477 or PGOJNJHH_02595 or PGOJNJHH_01068 | -
UPPDC1: uroporphyrinogen decarboxylase (uroporphyrinogen III) | 4 hydron + uroporphyrinogen III(8-) → 4 CO2 + coproporphyrinogen III(4-) | cytosol | 4.1.1.37 | PGOJNJHH_04337 | -
CPPPGO2: Oxygen Independent coproporphyrinogen-III oxidase | 2 (S)-S-adenosyl-L-methionine + coproporphyrinogen III(4-) → 2 CO2 + 2 5'-deoxyadenosine + 2 L-methionine + protoporphyrinogen(2-) | cytosol | 1.3.98.3, 1.3.99.22 | PGOJNJHH_04187 | -
5DOAN: 5'-deoxyadenosine nuclosidase | 5'-deoxyadenosine + H2O → 5-deoxy-D-ribose + adenine | cytosol | - | PGOJNJHH_00160 | -
PPPGO3: protoporphyrinogen oxidase (anaerobic) | 3 fumarate(2-) + protoporphyrinogen(2-) → protoporphyrinate + 3 succinate(2-) | cytosol | 1.3.3.4 | PGOJNJHH_04173 | -
PPCDC: phosphopantothenoylcysteine decarboxylase | N-[(R)-4-phosphonatopantothenoyl]-L-cysteinate(3-) + hydron → CO2 + D-pantetheine 4'-phosphate(2-) | cytosol | 4.1.1.36 | PGOJNJHH_03991 | -
PTPATi: pantetheine-phosphate adenylyltransferase | ATP(4-) + hydron + D-pantetheine 4'-phosphate(2-) → 3'-dephospho-CoA(2-) + diphosphate(3-) | cytosol | 2.7.7.3 | PGOJNJHH_03986 | -
DPCOAK: dephospho-CoA kinase | ATP(4-) + 3'-dephospho-CoA(2-) → ADP(3-) + coenzyme A(4-) + hydron | cytosol | 2.7.1.24 | PGOJNJHH_00119 | -
ThDPAT: ThDP adenylyl transferase | ADP(3-) + hydron + thiamine(1+) diphosphate(3-) → adenosine thiamine triphosphate(2-) + phosphate | cytosol | 2.7.7 | - | -
SUCBZL: o-succinylbenzoate-CoA ligase | ATP(4-) + coenzyme A(4-) + 2-succinatobenzoate → adenosine 5'-monophosphate(2-) + diphosphate(3-) + 4-(2-carboxyphenyl)-4-oxobutanoyl-CoA(5-) | cytosol | 6.2.1.26 | PGOJNJHH_02429 | -
SERASr: (L-seryl)adenylate synthase | ATP(4-) + hydron + L-serine ⇌ diphosphate(3-) + L-seryl-AMP | cytosol | - | PGOJNJHH_00579 | -
ENTCS: enterochelin synthase | 3 2,3-dihydroxybenzoyl 5'-adenylate(1-) + 3 L-seryl-AMP → 6 adenosine 5'-monophosphate(2-) + enterobactin + 9 hydron | cytosol | - | PGOJNJHH_00572 | -
NMNAT: nicotinamide-nucleotide adenylyltransferase | ATP(4-) + hydron + NMN(-) → NAD(1-) + diphosphate(3-) | cytosol | 2.7.7.1, 2.7.7.18 | PGOJNJHH_04754 or PGOJNJHH_00635 | -
NADK: NAD kinase | ATP(4-) + NAD(1-) → ADP(3-) + hydron + NADP(3-) | cytosol | 2.7.1.23 | PGOJNJHH_02851 | -
DHBD: 2,3-dihydro-2,3-dihydroxybenzoate dehydrogenase | 2,3-dihydroxy-2,3-dihydrobenzoate + NAD(1-) ⇌ 2,3-dihydroxybenzoate + hydron + NADH(2-) | cytosol | 1.3.1.28 | PGOJNJHH_00591 | -
DHBS: 2,3-dihydroxybenzoate adenylate synthase | 2,3-dihydroxybenzoate + ATP(4-) + hydron → 2,3-dihydroxybenzoyl 5'-adenylate(1-) + diphosphate(3-) | cytosol | 2.7.7.58 | PGOJNJHH_00589 | -
DXPS: 1-deoxy-D-xylulose 5-phosphate synthase | glyceraldehyde 3-phosphate(2-) + hydron + pyruvate → CO2 + 1-deoxy-D-xylulose 5-phosphate(2-) | cytosol | 2.2.1.7 | PGOJNJHH_00414 | -
DXPRIi: 1-deoxy-D-xylulose reductoisomerase | 1-deoxy-D-xylulose 5-phosphate(2-) + hydron + NADPH(4-) → 2-C-methyl-D-erythritol 4-phosphate(2-) + NADP(3-) | cytosol | 1.1.1.267 | PGOJNJHH_00173 | -
MEPCT: 2-C-methyl-D-erythritol 4-phosphate cytidylyltransferase | 2-C-methyl-D-erythritol 4-phosphate(2-) + CTP(4-) + hydron → 4-CDP-2-C-methyl-D-erythritol(2-) + diphosphate(3-) | cytosol | 2.7.7.60 | PGOJNJHH_02982 | -
CDPMEK: 4-(cytidine 5'-diphospho)-2-C-methyl-D-erythritol kinase | 4-CDP-2-C-methyl-D-erythritol(2-) + ATP(4-) → 4-CDP-2-C-methyl-D-erythritol 2-phosphate(4-) + ADP(3-) + hydron | cytosol | 2.7.1.148 | PGOJNJHH_01297 | -
MECDPS: 2-C-methyl-D-erythritol 2,4-cyclodiphosphate synthase | 4-CDP-2-C-methyl-D-erythritol 2-phosphate(4-) → 2-C-methyl-D-erythritol 2,4-cyclic diphosphate(2-) + cytidine 5'-monophosphate(2-) | cytosol | 4.6.1.12 | PGOJNJHH_02981 | -
NNDPR: nicotinate-nucleotide diphosphorylase (carboxylating) | 2 hydron + 5-O-phosphonato-alpha-D-ribofuranosyl diphosphate(5-) + quinolinate(2-) → CO2 + nicotinate D-ribonucleotide(2-) + diphosphate(3-) | cytosol | 2.4.2.19 | PGOJNJHH_00125 | -
NNDMBRT: Nicotinate-nucleotide dimethylbenzimidazole phosphoribosyltransferase | 5,6-dimethylbenzimidazole + nicotinate D-ribonucleotide(2-) → alpha-ribazole 5'-phosphate(2-) + hydron + nicotinate | cytosol | 2.4.2.21 | PGOJNJHH_04995 | -
RZ5PP: alpha-ribazole 5-phosphate phosphatase | alpha-ribazole 5'-phosphate(2-) + H2O → phosphate + alpha-ribazole | cytosol | 3.1.3.73 | PGOJNJHH_00634 | -
ADOCBLS: Adenosylcobalamin 5'-phosphate synthase | adenosylcobinamide guanosyl diphosphate(1-) + alpha-ribazole → cobamamide + guanosine 5'-monophosphate(2-) + hydron | cytosol | 2.7.8.26 | PGOJNJHH_04996 | -
CBLAT: cob(I)alamin adenosyltransferase | ATP(4-) + cob(I)alamin(1-) + hydron ⇌ cobamamide + triphosphate(4-) | cytosol | 2.5.1.17 | PGOJNJHH_01371 | -
CBIAT: Cobinamide adenyltransferase | ATP(4-) + cobinamide + hydron ⇌ adenosylcobinamide + triphosphate(4-) | cytosol | 2.5.1.17 | PGOJNJHH_01371 | -
ADOCBIK: Adenosyl cobinamide kinase | adenosylcobinamide + ATP(4-) → adenosylcobinamide phosphate(1-) + ADP(3-) + hydron | cytosol | 2.7.1.156 | PGOJNJHH_04997 | -
ACBIPGT: Adenosyl cobinamide phosphate guanyltransferase | adenosylcobinamide phosphate(1-) + GTP(4-) + hydron → adenosylcobinamide guanosyl diphosphate(1-) + diphosphate(3-) | cytosol | 2.7.7.62 | PGOJNJHH_04997 | -
OPHBDC: Octaprenyl-hydroxybenzoate decarboxylase | 4-hydroxy-3-octaprenylbenzoate + hydron → 2-octaprenylphenol + CO2 | cytosol | 4.1.1.98 | PGOJNJHH_02484 and PGOJNJHH_02974 | -
OPHHX3: 2-Octaprenylphenol hydroxylase (anaerobic) | 2-octaprenylphenol + 2 ATP(4-) + 3 H2O + NAD(1-) → 3-(all-trans-octaprenyl)benzene-1,2-diol + 2 ADP(3-) + 3 hydron + NADH(2-) + 2 phosphate | cytosol | - | - | -
OHPHM: 2-octaprenyl-6-hydroxyphenol methylase | 3-(all-trans-octaprenyl)benzene-1,2-diol + (S)-S-adenosyl-L-methionine → 2-methoxy-6-(all-trans-octaprenyl)phenol + S-adenosyl-L-homocysteine zwitterion + hydron | cytosol | 2.1.1.222 | PGOJNJHH_02396 | -
OMPHHXy: 2-octaprenyl-6-methoxyphenol hydroxylase (NADPH) | 2-methoxy-6-(all-trans-octaprenyl)phenol + hydron + NADPH(4-) + dioxygen → 6-methoxy-2-octaprenylhydroquinone + H2O + NADP(3-) | cytosol | - | PGOJNJHH_03160 | -
OMBZLM: 2-Octaprenyl-6-methoxy-benzoquinol methylase | 6-methoxy-2-octaprenylhydroquinone + (S)-S-adenosyl-L-methionine → 5-methoxy-2-methyl-3-octaprenylhydroquinone + S-adenosyl-L-homocysteine zwitterion + hydron | cytosol | 2.1.1.201 | PGOJNJHH_04157 | -
OMMBLHX3: 2-Octaprenyl-3-methyl-6-methoxy-1,4-benzoquinol hydroxylase (anaerobic) | 5-methoxy-2-methyl-3-octaprenylhydroquinone + 2 ATP(4-) + 3 H2O + NAD(1-) → 3-demethylubiquinol-8 + 2 ADP(3-) + 3 hydron + NADH(2-) + 2 phosphate | cytosol | - | - | -
DMQMT: 3-Dimethylubiquinonol 3-methyltransferase | 3-demethylubiquinol-8 + (S)-S-adenosyl-L-methionine → S-adenosyl-L-homocysteine zwitterion + hydron + ubiquinol-8 | cytosol | 2.1.1.64 | PGOJNJHH_02396 | -
DMPPS: 1-hydroxy-2-methyl-2-(E)-butenyl 4-diphosphate reductase (dmpp) | (2E)-4-hydroxy-3-methylbut-2-enyl diphosphate(3-) + hydron + NADH(2-) → prenyl diphosphate(3-) + H2O + NAD(1-) | cytosol | 1.17.1.2 | PGOJNJHH_00041 | -
DMATT: dimethylallyltranstransferase | prenyl diphosphate(3-) + isopentenyl diphosphate(3-) → geranyl diphosphate(3-) + diphosphate(3-) | cytosol | 2.5.1.1 | PGOJNJHH_00415 | -
GRTT: geranyltranstransferase | geranyl diphosphate(3-) + isopentenyl diphosphate(3-) → 2-trans,6-trans-farnesyl diphosphate(3-) + diphosphate(3-) | cytosol | 2.5.1.10 | PGOJNJHH_00415 | -
UDCPDPS: Undecaprenyl diphosphate synthase | 2-trans,6-trans-farnesyl diphosphate(3-) + 8 isopentenyl diphosphate(3-) → 8 diphosphate(3-) + ditrans,polycis-undecaprenyl diphosphate(3-) | cytosol | 2.5.1, 2.5.1.31, 2.5.1. | PGOJNJHH_00174 | -
OCTDPS: Octaprenyl pyrophosphate synthase | 2-trans,6-trans-farnesyl diphosphate(3-) + 5 isopentenyl diphosphate(3-) → all-trans-octaprenyl diphosphate(3-) + 5 diphosphate(3-) | cytosol | 2.5.1.90 | PGOJNJHH_03551 | -
HBZOPT: Hydroxybenzoate octaprenyltransferase | 4-hydroxybenzoate + all-trans-octaprenyl diphosphate(3-) → 4-hydroxy-3-octaprenylbenzoate + diphosphate(3-) | cytosol | 2.5.1.39 | PGOJNJHH_04371 | -
DHNAOT4: 1,4-dihydroxy-2-naphthoate octaprenyltransferase | 1,4-dihydroxy-2-naphthoate + hydron + all-trans-octaprenyl diphosphate(3-) → 2-demethylmenaquinol-8 + CO2 + diphosphate(3-) | cytosol | 2.5.1.74 | PGOJNJHH_04264 | -
AMMQLT8: S-adenosylmethione:2-demthylmenaquinole methyltransferase (menaquinone 8) | 2-demethylmenaquinol-8 + (S)-S-adenosyl-L-methionine → S-adenosyl-L-homocysteine zwitterion + hydron + menaquinol-8 | cytosol | 2.1.1.163 | PGOJNJHH_04157 | -
IPDPS: 1-hydroxy-2-methyl-2-(E)-butenyl 4-diphosphate reductase (ipdp) | (2E)-4-hydroxy-3-methylbut-2-enyl diphosphate(3-) + hydron + NADH(2-) → H2O + isopentenyl diphosphate(3-) + NAD(1-) | cytosol | 1.17.1.2 | PGOJNJHH_00041 | -
IPDDI: isopentenyl-diphosphate D-isomerase | isopentenyl diphosphate(3-) ⇌ prenyl diphosphate(3-) | cytosol | 5.3.3.2 | PGOJNJHH_05251 | -
NADN: NAD nucleosidase | H2O + NAD(1-) → ADP-D-ribose(2-) + hydron + nicotinamide | cytosol | 3.2.2.5, 3.2.2.6, 3.5.1.- | - | -
DHPPDA2: diaminohydroxyphosphoribosylaminopryrimidine deaminase (25drapp) | 2,5-diamino-6-(1-D-ribosylamino)pyrimidin-4(3H)-one 5'-phosphate(2-) + H2O + hydron → 5-amino-6-(5-phospho-D-ribosylamino)uracil(2-) + ammonium | cytosol | 3.5.4.26 | PGOJNJHH_00407 | -
ASP1DC: aspartate 1-decarboxylase | L-aspartate(1-) + hydron → beta-alanine + CO2 | cytosol | 4.1.1.11, 4.1.1.15 | PGOJNJHH_00147 | -
PANTS: pantothenate synthase | beta-alanine + ATP(4-) + (R)-pantoate → adenosine 5'-monophosphate(2-) + hydron + (R)-pantothenate + diphosphate(3-) | cytosol | 6.3.2.1 | PGOJNJHH_04861 | -
BSORy: Biotin sulfoxide reductase | biotinate sulfoxide(1-) + hydron + NADPH(4-) → biotinate + H2O + NADP(3-) | cytosol | 1.-.-.- | PGOJNJHH_03901 | -
NADPPPS: NADP phosphatase | H2O + NADP(3-) → NAD(1-) + phosphate | cytosol | 3.1.3.-, 3.1.3.1, 3.1.3.2 | - | -
PDX5PS: Pyridoxine 5'-phosphate synthase | 1-deoxy-D-xylulose 5-phosphate(2-) + NAD(1-) + 4-(phosphonatooxy)-L-threonine(2-) → CO2 + 2 H2O + hydron + NADH(2-) + pyridoxine 5'-phosphate(2-) + phosphate | cytosol | - | PGOJNJHH_02801 and PGOJNJHH_00071 | -
BSORx: Biotin sulfoxide reductase | biotinate sulfoxide(1-) + hydron + NADH(2-) → biotinate + H2O + NAD(1-) | cytosol | - | PGOJNJHH_03901 | -
E4PD: Erythrose 4-phosphate dehydrogenase | D-erythrose 4-phosphate(2-) + H2O + NAD(1-) ⇌ 4-O-phosphonato-D-erythronate(3-) + 2 hydron + NADH(2-) | cytosol | 1.2.1.72 | PGOJNJHH_03180 or PGOJNJHH_01870 or PGOJNJHH_05270 | -
PERD: Erythronate 4-phosphate (4per) dehydrogenase | 4-O-phosphonato-D-erythronate(3-) + NAD(1-) ⇌ hydron + NADH(2-) + (R)-3-hydroxy-2-oxo-4-(phosphonatoooxy)butanoate | cytosol | 1.1.1.290 | PGOJNJHH_02493 | -
FLVR: flavin reductase | hydron + NADPH(4-) + riboflavin → NADP(3-) + 1,5-dihydroriboflavin | cytosol | 1.5.1.30, 1.5.1.41 | PGOJNJHH_04167 | -
DHFR: dihydrofolate reductase | dihydrofolate(2-) + hydron + NADPH(4-) ⇌ NADP(3-) + (6S)-5,6,7,8-tetrahydrofolate(2-) | cytosol | 1.5.1.3 | PGOJNJHH_01679 or PGOJNJHH_00064 | -
DPR: 2-dehydropantoate 2-reductase | 2-dehydropantoate + hydron + NADPH(4-) → NADP(3-) + (R)-pantoate | cytosol | 1.1.1.169 | PGOJNJHH_00419 or PGOJNJHH_04098 | -
FLVRx: flavin reductase (NAD) | hydron + NADH(2-) + riboflavin → NAD(1-) + 1,5-dihydroriboflavin | cytosol | 1.5.1.36, 1.5.1.41 | PGOJNJHH_04167 | -
PDX5PO2: pyridoxine 5'-phosphate oxidase (anaerboic | NAD(1-) + pyridoxine 5'-phosphate(2-) → hydron + NADH(2-) + pyridoxal 5'-phosphate(2-) | cytosol | - | - | -
CDGR: 7-cyano-7-deazaguanine reductase | 3 hydron + 2 NADPH(4-) + 7-cyano-7-deazaguanine → 2 NADP(3-) + 7-ammoniomethyl-7-deazaguanine | cytosol | 1.7.1.13 | PGOJNJHH_04556 | -
CDGS: 7-deaza-7-carboxyguanine synthase | 5,6,7,8-tetrahydropterin-6-carboxylate + hydron → 7-carboxylato-7-deazaguanine + ammonium | cytosol | 4.3.99.3 | - | -
CCGS: 7-cyano-7-carbaguanine synthase | ATP(4-) + 7-carboxylato-7-deazaguanine + ammonium → ADP(3-) + H2O + hydron + phosphate + 7-cyano-7-deazaguanine | cytosol | 6.3.4.20 | PGOJNJHH_00440 | -
DHMPTR: Dihydromonapterin reductase | 7,8-dihydromonapterin + hydron + NADPH(4-) → NADP(3-) + tetrahydromonapterin | cytosol | - | PGOJNJHH_01679 | -
SEPHCHCS: 2-succinyl-5-enolpyruvyl-6-hydroxy-3-cyclohexene-1-carboxylate synthase | 2-oxoglutarate(2-) + hydron + isochorismate(2-) → (1R,2S,5S,6S)-2-(3-carboxylatopropanoyl)-5-[(1-carboxylatovinyl)oxy]-6-hydroxycyclohex-3-ene-1-carboxylate + CO2 | cytosol | 2.2.1.9 | PGOJNJHH_02433 | -
SHCHCS3: 2-succinyl-6-hydroxy-2,4-cyclohexadiene 1-carboxylate synthase | (1R,2S,5S,6S)-2-(3-carboxylatopropanoyl)-5-[(1-carboxylatovinyl)oxy]-6-hydroxycyclohex-3-ene-1-carboxylate → (1R,6R)-2-(3-carboxylatopropanoyl)-6-hydroxycyclohexa-2,4-diene-1-carboxylate + pyruvate | cytosol | 4.2.99.20 | PGOJNJHH_02432 | -
SUCBZS: O-succinylbenzoate-CoA synthase | (1R,6R)-2-(3-carboxylatopropanoyl)-6-hydroxycyclohexa-2,4-diene-1-carboxylate → H2O + 2-succinatobenzoate | cytosol | 4.2.1.113 | GAP | -
DHNCOAS: 1,4-dihydroxy-2-napthoyl-CoA synthase | hydron + 4-(2-carboxyphenyl)-4-oxobutanoyl-CoA(5-) → 1,4-dihydroxy-2-naphthoyl-CoA(4-) + H2O | cytosol | - | PGOJNJHH_02431 | -
DHNCOAT: 1,4-dihydroxy-2-napthoyl-CoA thioesterase | 1,4-dihydroxy-2-naphthoyl-CoA(4-) + H2O → coenzyme A(4-) + 1,4-dihydroxy-2-naphthoate + hydron | cytosol | - | PGOJNJHH_01773 | -
OMMBLHXy: 2-Octaprenyl-3-methyl-6-methoxy-1,4-benzoquinol hydroxylase (NADPHl) | 5-methoxy-2-methyl-3-octaprenylhydroquinone + hydron + NADPH(4-) + dioxygen → 3-demethylubiquinol-8 + H2O + NADP(3-) | cytosol | - | PGOJNJHH_00650 | -
TMPPP: thiamine-phosphate diphosphorylase | 4-amino-2-methyl-5-diphosphonatooxymethylpyrimidine(3-) + 4-methyl-5-(2-phosphonatooxyethyl)thiazole(2-) + hydron → diphosphate(3-) + thiamine(1+) monophosphate(2-) | cytosol | 2.5.1.3 | GAP | -
TMPK: thiamine-phosphate kinase | ATP(4-) + thiamine(1+) monophosphate(2-) → ADP(3-) + thiamine(1+) diphosphate(3-) | cytosol | 2.7.4.16 | PGOJNJHH_00410 | -
TDP: thiamin pyrophosphatase | H2O + thiamine(1+) diphosphate(3-) → hydron + phosphate + thiamine(1+) monophosphate(2-) | cytosol | 3.6.1, 3.6.1.-, 3.6.1.15 | PGOJNJHH_01222 | -
OPHHXy: 2-Octaprenylphenol hydroxylase (NADPH) | 2-octaprenylphenol + hydron + NADPH(4-) + dioxygen → 3-(all-trans-octaprenyl)benzene-1,2-diol + H2O + NADP(3-) | cytosol | - | GAP | -
ALATA_L2: alanine transaminase | L-alanine + pyridoxal 5'-phosphate(2-) → pyridoxamine 5'-phosphate(1-) + pyruvate | cytosol | - | PGOJNJHH_00903 or PGOJNJHH_02783 | -
PYAM5PO: pyridoxamine 5'-phosphate oxidase | H2O + dioxygen + pyridoxamine 5'-phosphate(1-) → hydrogen peroxide + ammonium + pyridoxal 5'-phosphate(2-) | cytosol | 1.4.3.5 | PGOJNJHH_01715 | -
ALATA_D2: D-alanine transaminase | D-alanine + pyridoxal 5'-phosphate(2-) → pyridoxamine 5'-phosphate(1-) + pyruvate | cytosol | - | PGOJNJHH_02783 or PGOJNJHH_00903 | -
HYPOE: hypothetical enyme | H2O + pyridoxamine 5'-phosphate(1-) → phosphate + pyridoxaminium(1+) | cytosol | 3.1.3.74 | - | -
PYDXPP: Pyridoxal 5-phosphate phosphatase | H2O + pyridoxal 5'-phosphate(2-) → phosphate + pyridoxal | cytosol | 3.1.3.74 | PGOJNJHH_00443 or PGOJNJHH_04145 or PGOJNJHH_00763 or PGOJNJHH_00659 | -
OHPBAT: O-Phospho-4-hydroxy-L-threonine:2-oxoglutarate aminotransferase | L-glutamate(1-) + (R)-3-hydroxy-2-oxo-4-(phosphonatoooxy)butanoate ⇌ 2-oxoglutarate(2-) + 4-(phosphonatooxy)-L-threonine(2-) | cytosol | 2.6.1.52 | PGOJNJHH_00949 | -
PDXPP: Pyridoxine 5-phosphate phosphatase | H2O + pyridoxine 5'-phosphate(2-) → phosphate + pyridoxine | cytosol | 3.1.3.74 | PGOJNJHH_00763 | -
PYDXNK: pyridoxine kinase | ATP(4-) + pyridoxine → ADP(3-) + hydron + pyridoxine 5'-phosphate(2-) | cytosol | 2.7.1.35 | PGOJNJHH_02580 | -
PDX5POi: pyridoxine 5'-phosphate oxidase | dioxygen + pyridoxine 5'-phosphate(2-) → hydrogen peroxide + pyridoxal 5'-phosphate(2-) | cytosol | 1.4.3.5 | PGOJNJHH_01715 | -
PNTK: pantothenate kinase | ATP(4-) + (R)-pantothenate → (R)-4'-phosphonatopantothenate(3-) + ADP(3-) + hydron | cytosol | 2.7.1.33 | PGOJNJHH_04312 | -
NNAM: nicotinamidase | H2O + nicotinamide → nicotinate + ammonium | cytosol | 3.5.1.19 | PGOJNJHH_01858 | -
NAMNPP: nicotinic acid mononucleotide pyrophosphorylase | ATP(4-) + H2O + nicotinate + 5-O-phosphonato-alpha-D-ribofuranosyl diphosphate(5-) → ADP(3-) + nicotinate D-ribonucleotide(2-) + phosphate + diphosphate(3-) | cytosol | 6.3.4.21 | PGOJNJHH_00973 | -
THZPSN: thiazole phosphate synthesis | ATP(4-) + L-cysteine zwitterion + 1-deoxy-D-xylulose 5-phosphate(2-) + L-tyrosine → p-hydroxybenzyl alcohol + 4-methyl-5-(2-phosphonatooxyethyl)thiazole(2-) + L-alanine + adenosine 5'-monophosphate(2-) + CO2 + H2O + hydron + diphosphate(3-) | cytosol | - | PGOJNJHH_03466 | -
TPRDCOAS: triphosphoribosyl-dephospho-CoA synthase | ATP(4-) + 3'-dephospho-CoA(2-) → 2'-(5-triphosphoribosyl)-3'-dephospho-CoA(6-) + adenine | cytosol | 2.4.2.52 | PGOJNJHH_00610 | -
RBFSb: riboflavin synthase | 2 6,7-dimethyl-8-(1-D-ribityl)lumazine → 5-amino-6-(D-ribitylamino)uracil + riboflavin | cytosol | 2.5.1.9 | PGOJNJHH_01747 | -
HMPK1: hydroxymethylpyrimidine kinase (ATP) | 4-amino-5-hydroxymethyl-2-methylpyrimidine + ATP(4-) → 4-amino-2-methyl-5-phosphonatooxymethylpyrimidine(2-) + ADP(3-) + hydron | cytosol | 2.7.1.49 | PGOJNJHH_02265 or PGOJNJHH_02580 | -
PMPK: phosphomethylpyrimidine kinase | 4-amino-2-methyl-5-phosphonatooxymethylpyrimidine(2-) + ATP(4-) → 4-amino-2-methyl-5-diphosphonatooxymethylpyrimidine(3-) + ADP(3-) | cytosol | 2.7.4.7 | PGOJNJHH_02265 | -
2MAHMP: 2-Methyl-4-amino-5-hydroxymethylpyrimidine diphosphatase | 4-amino-2-methyl-5-diphosphonatooxymethylpyrimidine(3-) + H2O → 4-amino-2-methyl-5-phosphonatooxymethylpyrimidine(2-) + hydron + phosphate | cytosol | - | PGOJNJHH_00443 or PGOJNJHH_01222 | -
ICHORS: isochorismate synthase | chorismate(2-) ⇌ isochorismate(2-) | cytosol | 5.4.4.2 | PGOJNJHH_02435 | -
ICHORT: isochorismatase | H2O + isochorismate(2-) → 2,3-dihydroxy-2,3-dihydrobenzoate + pyruvate | cytosol | 3.3.2.1 | PGOJNJHH_00590 | -
G1SAT: glutamate-1-semialdehyde aminotransferase | (S)-4-amino-5-oxopentanoic acid ⇌ 5-aminolevulinic acid | cytosol | 5.4.3.8 | PGOJNJHH_00155 | -
PPBNGS: porphobilinogen synthase | 2 5-aminolevulinic acid → 2 H2O + hydron + porphobilinogen(1-) | cytosol | 4.2.1.24 | PGOJNJHH_00359 | -
HMBS: hydroxymethylbilane synthase | H2O + 4 porphobilinogen(1-) → preuroporphyrinogen(8-) + 4 ammonium | cytosol | 2.5.1.61, 4.3.1.8 | PGOJNJHH_04129 | -
UPP3S: uroporphyrinogen-III synthase | preuroporphyrinogen(8-) → H2O + uroporphyrinogen III(8-) | cytosol | 4.2.1.75 | PGOJNJHH_04128 | -
UPP3MT: uroporphyrinogen methyltransferase | 2 (S)-S-adenosyl-L-methionine + uroporphyrinogen III(8-) → 2 S-adenosyl-L-homocysteine zwitterion + precorrin-2(7-) + hydron | cytosol | 2.1.1.107 | PGOJNJHH_03718 | -
ADCS: 4-amino-4-deoxychorismate synthase | chorismate(2-) + L-glutamine → 4-amino-4-deoxychorismate(1-) + L-glutamate(1-) | cytosol | 2.6.1.85 | PGOJNJHH_01902 and PGOJNJHH_03709 | -
ADCL: 4-aminobenzoate synthase | 4-amino-4-deoxychorismate(1-) → 4-aminobenzoate + hydron + pyruvate | cytosol | 4.1.3.38 | PGOJNJHH_01152 or PGOJNJHH_04370 | -
DHPS2_1: dihydropteroate synthase | 4-aminobenzoate + (2-amino-4-hydroxy-7,8-dihydropteridin-6-yl)methyl diphosphate(3-) → 7,8-dihydropteroate + diphosphate(3-) | cytosol | 2.5.1.15 | PGOJNJHH_03541 | -
DHFS: dihydrofolate synthase | ATP(4-) + 7,8-dihydropteroate + L-glutamate(1-) → ADP(3-) + dihydrofolate(2-) + hydron + phosphate | cytosol | 6.3.2.12, 6.3.2.17 | PGOJNJHH_02488 | -
4ABZGLUH: p-aminobenzoyl-glutamate hydrolase | N-(4-aminobenzoyl)-L-glutamate + H2O ⇌ 4-aminobenzoate + L-glutamate(1-) | cytosol | - | PGOJNJHH_01442 and PGOJNJHH_01443 | -
GLUCYS: gamma-glutamylcysteine synthetase | ATP(4-) + L-cysteine zwitterion + L-glutamate(1-) → ADP(3-) + L-gamma-glutamyl-L-cysteinate(1-) + hydron + phosphate | cytosol | 6.3.2.2 | PGOJNJHH_02902 | -
GTHS: glutathione synthetase | ATP(4-) + L-gamma-glutamyl-L-cysteinate(1-) + glycine → ADP(3-) + glutathionate(1-) + hydron + phosphate | cytosol | 6.3.2.3 | GAP | -
NMNDA: nicotinamide-nucleotide amidase | H2O + NMN(-) → ammonium + nicotinate D-ribonucleotide(2-) | cytosol | 3.5.1.42 | PGOJNJHH_02915 | -
NADS1: NAD synthase (nh3) | ATP(4-) + deamido-NAD(2-) + ammonium → adenosine 5'-monophosphate(2-) + hydron + NAD(1-) + diphosphate(3-) | cytosol | 6.3.1.5, 6.3.5.1 | PGOJNJHH_01831 | -
DXYLK: 1-Deoxy-D-xylulose kinase | ATP(4-) + 1-deoxy-D-xylulose → ADP(3-) + 1-deoxy-D-xylulose 5-phosphate(2-) + hydron | cytosol | 2.7.1 | PGOJNJHH_03914 | -
MOHMT: 3-methyl-2-oxobutanoate hydroxymethyltransferase | 3-methyl-2-oxobutanoate + H2O + (6R)-5,10-methylenetetrahydrofolate(2-) → 2-dehydropantoate + (6S)-5,6,7,8-tetrahydrofolate(2-) | cytosol | 2.1.2.11 | PGOJNJHH_04860 | -
TMK: thiamine kinase | ATP(4-) + thiamine(1+) → ADP(3-) + hydron + thiamine(1+) monophosphate(2-) | cytosol | 2.7.1.89 | PGOJNJHH_01162 | -
CHRPL: Chorismate pyruvate lyase | chorismate(2-) → 4-hydroxybenzoate + pyruvate | cytosol | 4.1.3.40 | PGOJNJHH_04370 or PGOJNJHH_01152 | -
ASPO3: L-aspartate oxidase | L-aspartate(1-) + ubiquinone-8 → hydron + iminoaspartate + ubiquinol-8 | cytosol | - | PGOJNJHH_02811 | -
QULNS_1: quinolinate synthase | glycerone phosphate(2-) + iminoaspartate → 2 H2O + phosphate + quinolinate(2-) | cytosol | 2.5.1.72 | PGOJNJHH_00744 | -
ASPO5: L-aspartate oxidase | L-aspartate(1-) + fumarate(2-) → hydron + iminoaspartate + succinate(2-) | cytosol | 1.5.99 | PGOJNJHH_02811 | -
ASPO4: L-aspartate oxidase | L-aspartate(1-) + menaquinone-8 → hydron + iminoaspartate + menaquinol-8 | cytosol | - | PGOJNJHH_02811 | -
ASPO6: L-aspartate oxidase | L-aspartate(1-) + dioxygen → hydrogen peroxide + hydron + iminoaspartate | cytosol | 1.4.3.16 | PGOJNJHH_02811 | -
DHBSH: 2,3-dihydroxybenzoylserine hydrolase | N-(2,3-dihydroxybenzoyl)-L-serinate + H2O → 2,3-dihydroxybenzoate + L-serine | cytosol | - | - | -
NMNN: NMN nucleosidase | H2O + NMN(-) → hydron + nicotinamide + D-ribofuranose 5-phosphate(2-) | cytosol | 3.2.2.14 | - | -
GTHRDHpp: glutathione hydralase (periplasmic) | glutathionate(1-) + H2O → L-cysteinylglycine zwitterion + L-glutamate(1-) | periplasm | 3.4.19, 3.4.19.13 | PGOJNJHH_03798 | -
MALCOAMT: Malonyl-CoA methyltransferase | (S)-S-adenosyl-L-methionine + malonyl-CoA(5-) → S-adenosyl-L-homocysteine zwitterion + malonyl-CoA methyl ester(4-) | cytosol | - | PGOJNJHH_00779 | -
TYRL: tyrosine lyase | (S)-S-adenosyl-L-methionine + NADPH(4-) + L-tyrosine → p-cresol + 5'-deoxyadenosine + dehydroglycinate + hydron + L-methionine + NADP(3-) | cytosol | 4.1.99.19 | PGOJNJHH_04330 | -
CXSAMS: carboxy-S-adenosyl-L-methionine synthase | (S)-S-adenosyl-L-methionine + prephenate(2-) → S-adenosyl-S-carboxymethyl-L-homocysteine dizwitterion + H2O + keto-phenylpyruvate | cytosol | - | PGOJNJHH_01973 | -
AMAOTr: adenosylmethionine-8-amino-7-oxononanoate transaminase | (8S)-8-amino-7-oxononanoic acid zwitterion + (S)-S-adenosyl-L-methionine ⇌ S-adenosyl-4-methylthio-2-oxobutanoate + (7R,8S)-7,8-diammoniononanoate | cytosol | 2.6.1.62 | PGOJNJHH_00771 | -
DBTS: dethiobiotin synthase | ATP(4-) + CO2 + (7R,8S)-7,8-diammoniononanoate → ADP(3-) + (4R,5S)-dethiobiotin(1-) + 3 hydron + phosphate | cytosol | 6.3.3.3 | PGOJNJHH_00780 | -
4HTHRK: 4-Hydroxy-L-threonine kinase | 4-hydroxy-L-threonine + ATP(4-) → ADP(3-) + hydron + 4-(phosphonatooxy)-L-threonine(2-) | cytosol | 2.7.1 | GAP | -
GTPCII2: GTP cyclohydrolase II (25drapp) | GTP(4-) + 3 H2O → 2,5-diamino-6-(1-D-ribosylamino)pyrimidin-4(3H)-one 5'-phosphate(2-) + formate + 2 hydron + diphosphate(3-) | cytosol | 3.5.4.25 | PGOJNJHH_01382 | -
GTPDPK: GTP diphosphokinase | ATP(4-) + GTP(4-) → adenosine 5'-monophosphate(2-) + guanosine 3'-diphosphate 5'-triphosphate(7-) + hydron | cytosol | 2.7.6.5 | PGOJNJHH_03017 | -
GDPTPDP: guanosine 3'-diphosphate 5'-triphosphate 3'-diphosphatase | guanosine 3'-diphosphate 5'-triphosphate(7-) + H2O → GTP(4-) + diphosphate(3-) | cytosol | 3.1.7.2 | PGOJNJHH_04002 | -
GTPCI: GTP cyclohydrolase I | GTP(4-) + H2O → 7,8-dihydroneopterin 3'-triphosphate(4-) + formate + hydron | cytosol | 3.5.4.16 | PGOJNJHH_02315 | -
DNTPPA: Dihydroneopterin triphosphate pyrophosphatase | 7,8-dihydroneopterin 3'-triphosphate(4-) + H2O → 7,8-dihydroneopterin 3'-phosphate(2-) + hydron + diphosphate(3-) | cytosol | 3.6.1.67 | PGOJNJHH_06978 or PGOJNJHH_00116 or PGOJNJHH_01963 | -
DHPTPE: dihydroneopterin triphosphate 2'-epimerase | 7,8-dihydroneopterin 3'-triphosphate(4-) ⇌ 7,8-dihydromonapterin 3-triphosphate(4-) | cytosol | 5.1.99. | PGOJNJHH_02476 | -
CPH4S: 6-carboxy-5,6,7,8-tetrahydropterin synthase | 7,8-dihydroneopterin 3'-triphosphate(4-) + H2O → acetaldehyde + 5,6,7,8-tetrahydropterin-6-carboxylate + hydron + triphosphate(4-) | cytosol | 4.1.2.50 | PGOJNJHH_02998 | -
PPGPPDP: guanosine-3',5'-bis(diphosphate) 3'-diphosphatase | H2O + guanosine 3',5'-bis(diphosphate)(6-) → GDP(3-) + diphosphate(3-) | cytosol | 3.1.7.2 | PGOJNJHH_04002 | -
GDPDPK: GDP diphosphokinase | ATP(4-) + GDP(3-) → adenosine 5'-monophosphate(2-) + hydron + guanosine 3',5'-bis(diphosphate)(6-) | cytosol | 2.7.6.5 | PGOJNJHH_03017 or PGOJNJHH_04002 | -